2702.107 (emmamglass/bacterialvaginosis_interactions): Lysine biosynthesis
Organism: Gardnerella vaginalis
3 reactions and 6 genes.
The model file names no subsystems; reactions are grouped by the subsystem or pathway that their identifiers have in BiGG, VMH, KEGG or MetaCyc, so a group may be only a fragment of its pathway.
The model names genes by KEGG entries, such as sanw:G7063_06460. These are probably homologs, not this organism's own genes.

- meso-2,6-Diaminopimelate + UDP-N-acetylmuramoyl-L-alanyl-D-glutamate + ATP → UDP-N-acetylmuramoyl-L-alanyl-D-gamma-glutamyl-meso-2-6-diaminopimelate + ADP + Phosphate + H+ in the cytosol. Udp-N-Acetylmuramoyl-L-Alanyl-D-Glutamate:(L)-Meso-2,6-Diaminoheptanedioate Gamma-Ligase (Adp-Forming) (EC 6.3.2.13), encoded by sanw:G7063_06460 or bad:BAD_1085 or smur:BWP33_05770.
- ATP + Ala-Ala + UDP-N-acetylmuramoyl-L-alanyl-D-gamma-glutamyl-meso-2-6-diaminopimelate ⇌ ADP + Phosphate + H+ + UDP-N-acetylmuramoyl-L-alanyl-D-glutamyl-6-carboxy-L-lysyl-D-alanyl- D-alanine in the cytosol. UDP-N-acetylmuramoyl-L-alanyl-D-glutamyl-meso-2,6-diaminopimeloyl-D-alanyl-D-alanine synthetase (EC 6.3.2.10, 6.3.2.15), encoded by gvg:HMPREF0421_20470 or slac:SKTS_14590.
- N-Succinyl-L-2,6-diaminopimelate + H2O ⇌ LL-2,6-Diaminopimelate + Succinate in the cytosol. N-Succinyl-LL-2,6-diaminoheptanedioate amidohydrolase (EC 3.5.1.18), encoded by sgo:SGO_0459.